KBase model GCF_000016085.1: Carotenoid biosynthesis
Organism: Chlorobium phaeovibrioides DSM 265
3 reactions and 1 gene.
The model file names no subsystems; reactions are grouped by the subsystem or pathway that their identifiers have in BiGG, VMH, KEGG or MetaCyc, so a group may be only a fragment of its pathway.

reaction | equation | compartment | EC | gene rule | PMID
rxn01489_c0: Geranylgeranyl-diphosphate:geranylgeranyl-diphosphate geranylgeranyltransferase | 2 Geranylgeranyl diphosphate -> PPi + H+ + Prephytoene diphosphate | cytosol | 2.5.1.32, 2.5.1.99 | CVIB_RS03595 | -
rxn02945_c0: prephytoene diphosphate:geranylgeranyl-diphosphate geranylgeranyltransferase | Prephytoene diphosphate -> PPi + H+ + 15-cis-Phytoene | cytosol | 2.5.1.32 | CVIB_RS03595 | -
rxn05031_c0: prephytoene diphosphate:geranylgeranyl-diphosphate geranylgeranyltransferase | Prephytoene diphosphate -> PPi + H+ + Phytoene | cytosol | 2.5.1.32 | CVIB_RS03595 | -